Desulfovibrio desulfuricans G20 SEED model (ModelSEED/ProjectNotebooks): Formaldehyde assimilation: Ribulose monophosphate pathway
Organism: Desulfovibrio desulfuricans
6 reactions and 5 genes.

1. beta-D-Glucose 6-phosphate ketol-isomerase, EC 5.3.1.9
   beta-D-Glucose 6-phosphate <=> D-fructose-6-phosphate  (cytosol)
   Genes: peg.2429

2. D-Glucose-6-phosphate ketol-isomerase, EC 5.3.1.9
   D-glucose-6-phosphate <=> D-fructose-6-phosphate  (cytosol)
   Genes: peg.2429

3. L-Glutamine:D-fructose-6-phosphate aminotransferase (hexose, EC 2.6.1.16
   L-Glutamine + D-fructose-6-phosphate <=> L-Glutamate + D-Glucosamine phosphate  (cytosol)
   Genes: peg.2042

4. D-Glucose-6-phosphate:NADP+ 1-oxoreductase, EC 1.1.1.49
   NADP + D-glucose-6-phosphate <=> NADPH + H+ + 6-phospho-D-glucono-1-5-lactone  (cytosol)
   Genes: peg.3618

5. 6-Phospho-D-gluconate:NADP+ 2-oxidoreductase (decarboxylating), EC 1.1.1.44
   NADP + 6-Phospho-D-gluconate => NADPH + CO2 + D-Ribulose5-phosphate  (cytosol)
   Genes: peg.3542

6. D-Fructose-1,6-bisphosphate D-glyceraldehyde-3-phosphate-lyase, EC 4.1.2.13
   D-fructose-1,6-bisphosphate <=> Glycerone-phosphate + Glyceraldehyde3-phosphate  (cytosol)
   Genes: peg.2699

Genes: peg.2429, peg.3618, peg.3542, peg.2699, peg.2042